C_symbiosum (DriesClose/Validation-PaRMMoSaHN): coenzyme M biosynthesis II
Organism: an organism or community that the file does not name
8 reactions and 7 genes.

reaction | equation | compartment | EC | gene rule | PMID
rxn00260_c0: L-Aspartate:2-oxoglutarate aminotransferase | 2-Oxoglutarate + L-Aspartate ⇌ L-Glutamate + Oxaloacetate | cytosol | 2.6.1.1 | NOEMGP_12130 or NOEMGP_17970 or NOEMGP_22015 | -
rxn00493_c0: L-Phenylalanine:2-oxoglutarate aminotransferase | 2-Oxoglutarate + L-Phenylalanine ⇌ L-Glutamate + Phenylpyruvate | cytosol | 2.6.1.1, 2.6.1.57, 2.6.1.27 | NOEMGP_12130 or NOEMGP_17970 or NOEMGP_18415 or NOEMGP_22015 | -
rxn00527_c0: L-Tyrosine:2-oxoglutarate aminotransferase | 2-Oxoglutarate + L-Tyrosine ⇌ L-Glutamate + p-hydroxyphenylpyruvate | cytosol | 2.6.1.1 | NOEMGP_12130 or NOEMGP_17970 or NOEMGP_18415 or NOEMGP_22015 | -
rxn00647_c0: L-Cysteine:2-oxoglutarate aminotransferase | 2-Oxoglutarate + L-Cysteine ⇌ L-Glutamate + Mercaptopyruvate | cytosol | 2.6.1.1 | NOEMGP_12130 or NOEMGP_17970 or NOEMGP_22015 | -
rxn01757_c0: L-Cysteate:2-oxoglutarate aminotransferase | 2-Oxoglutarate + L-Cysteate ⇌ L-Glutamate + 3-Sulfopyruvate | cytosol | 2.6.1.1 | NOEMGP_12130 or NOEMGP_17970 or NOEMGP_22015 | -
rxn01906_c0: 3-Sulfino-L-alanine:2-oxoglutarate aminotransferase | 2-Oxoglutarate + 3-Sulfinoalanine ⇌ L-Glutamate + 3-Sulfinopyruvate | cytosol | 2.6.1.1 | NOEMGP_12130 or NOEMGP_17970 or NOEMGP_22015 | -
rxn15507_c0: L-erythro-4-Hydroxyglutamate:2-oxoglutarate aminotransferase | 2-Oxoglutarate + (2S,4R)-2-amino-4-hydroxypentanedioate ⇌ L-Glutamate + (2R)-2-hydroxy-4-oxopentanedioate | cytosol | 2.6.1.1 | NOEMGP_10650 or NOEMGP_12130 or NOEMGP_17970 or NOEMGP_22015 | -
rxn04026_c0: sulfopyruvate carboxy-lyase | H+ + 3-Sulfopyruvate → CO2 + Sulfoacetaldehyde | cytosol | 4.1.1.79 | NOEMGP_08395 or NOEMGP_20030 | -